One subsystem of Path2Models BMID000000141998, a genome-scale metabolic model of Drosophila melanogaster: 11 reactions and 62 genes.
The model assigns no subsystems; reactions are grouped by the KEGG pathway of their KEGG reaction, so a group may be only a fragment of its pathway. Arrows are two-way because the pipeline did not curate directions.

1. tamoxifen,NADPH:oxygen oxidoreductase (N-oxide-forming), EC 1.14.13.8
   H(+) + H2O + tamoxifen N-oxide + NADP(+) <=> H(+) + tamoxifen + dioxygen + NADPH  (intracellular)
   Genes: Fmo-1 or Fmo-2

2. 4-glutathionyl cyclophosphamide hydrolase, EC 2.5.1.18
   H2O + 4-Glutathionyl cyclophosphamide <=> Aldophosphamide + glutathione  (intracellular)
   Genes: GstD1 or GstD9 or GstD4 or GstE13 or GstD5 or GstT4 or GstE12 or GstT3 or Mgstl or GstE10 or GstE2 or GstE3 or GstE4 or GstE5 or GstE6 or GstE7 or GstE8 or GstE9 or GstD11 or GstD10 or GstT1 or gfzf or GstD2 or GstD7 or GstD3 or GstD8 or GstD6 or GstE14 or GstE1 or GstE11 or se or GstS1

3. carboxyphosphamide:NAD+ oxidoreductase, EC 1.2.1.5
   H2O + Aldophosphamide + NAD(+) <=> H(+) + H(+) + NADH(2-) + Carboxyphosphamide  (intracellular)
   Genes: Aldh-III

4. carboxyphosphamide:NADP+ oxidoreductase, EC 1.2.1.5
   H2O + Aldophosphamide + NADP(+) <=> H(+) + H(+) + NADPH + Carboxyphosphamide  (intracellular)
   Genes: Aldh-III

5. alcophosphamide:NAD+ oxidoreductase, EC 1.1.1.1
   H(+) + NADH(2-) + Aldophosphamide <=> Alcophosphamide + NAD(+)  (intracellular)
   Genes: Adh or Fdh

6. 2-phenyl-1,3-propanediol monocarbamate:NAD+ oxidoreductase, EC 1.1.1.1
   H(+) + NADH(2-) + 3-Carbamoyl-2-phenylpropionaldehyde <=> 2-Phenyl-1,3-propanediol monocarbamate + NAD(+)  (intracellular)
   Genes: Adh or Fdh

7. 4-hydroxy-5-phenyltetrahydro-1,3-oxazin-2-one:NAD+ oxidoreductase, EC 1.1.1.1
   H(+) + NADH(2-) + 5-Phenyl-1,3-oxazinane-2,4-dione <=> 4-Hydroxy-5-phenyltetrahydro-1,3-oxazin-2-one + NAD(+)  (intracellular)
   Genes: Adh or Fdh

8. 3-carbamoyl-2-phenylpropionaldehyde:NAD+ oxidoreductase, EC 1.2.1.5
   H2O + 3-Carbamoyl-2-phenylpropionaldehyde + NAD(+) <=> H(+) + H(+) + NADH(2-) + 3-Carbamoyl-2-phenylpropionic acid  (intracellular)
   Genes: Aldh-III

9. R08261, EC 2.4.1.17
   H(+) + Codeine-6-glucuronide + UDP <=> codeine(1+) + UDP-alpha-D-glucuronate(3-)  (intracellular)
   Genes: Ugt301D1 or Ugt37A1 or Ugt307A1 or Ugt37C2 or Ugt37E1 or Ugt49C1 or Ugt304A1 or Ugt35E1 or Ugt36D1 or Ugt37D1 or Ugt35D1 or Ugt316A1 or Ugt49B1 or Ugt317A1 or Ugt303A1 or Ugt37A2 or Ugt37A3 or Ugt49B2 or Ugt35C1 or Ugt35A1 or Ugt35B1 or Ugt35E2 or Ugt302K1 or Ugt37C1 or Ugt37B1

10. R08262, EC 2.4.1.17
   H(+) + UDP + Morphine-3-glucuronide <=> morphine(1+) + UDP-alpha-D-glucuronate(3-)  (intracellular)
   Genes: Ugt301D1 or Ugt37A1 or Ugt307A1 or Ugt37C2 or Ugt37E1 or Ugt49C1 or Ugt304A1 or Ugt35E1 or Ugt36D1 or Ugt37D1 or Ugt35D1 or Ugt316A1 or Ugt49B1 or Ugt317A1 or Ugt303A1 or Ugt37A2 or Ugt37A3 or Ugt49B2 or Ugt35C1 or Ugt35A1 or Ugt35B1 or Ugt35E2 or Ugt302K1 or Ugt37C1 or Ugt37B1

11. R08263, EC 2.4.1.17
   H(+) + UDP + Morphine-6-glucuronide <=> morphine(1+) + UDP-alpha-D-glucuronate(3-)  (intracellular)
   Genes: Ugt301D1 or Ugt37A1 or Ugt307A1 or Ugt37C2 or Ugt37E1 or Ugt49C1 or Ugt304A1 or Ugt35E1 or Ugt36D1 or Ugt37D1 or Ugt35D1 or Ugt316A1 or Ugt49B1 or Ugt317A1 or Ugt303A1 or Ugt37A2 or Ugt37A3 or Ugt49B2 or Ugt35C1 or Ugt35A1 or Ugt35B1 or Ugt35E2 or Ugt302K1 or Ugt37C1 or Ugt37B1

Genes: Aldh-III, Fmo-1, Fmo-2, GstD1, GstD9, GstD4, GstE13, GstD5, GstT4, GstE12, GstT3, Mgstl, GstE10, GstE2, GstE3, GstE4, GstE5, GstE6, GstE7, GstE8, GstE9, GstD11, GstD10, GstT1, gfzf, GstD2, GstD7, GstD3, GstD8, GstD6, GstE14, GstE1, GstE11, se, GstS1, Adh, Fdh, Ugt301D1, Ugt37A1, Ugt307A1, Ugt37C2, Ugt37E1, Ugt49C1, Ugt304A1, Ugt35E1, Ugt36D1, Ugt37D1, Ugt35D1, Ugt316A1, Ugt49B1, Ugt317A1, Ugt303A1, Ugt37A2, Ugt37A3, Ugt49B2, Ugt35C1, Ugt35A1, Ugt35B1, Ugt35E2, Ugt302K1, Ugt37C1, Ugt37B1

Subsystem: Drug metabolism - cytochrome P450